Path2Models BMID000000142643: Biosynthesis of vancomycin group antibiotics
Organism: Nostoc sp. (strain ATCC 29411 / PCC 7524)
1 reaction and 2 genes.
The model assigns no subsystems; reactions are grouped by the KEGG pathway of their KEGG reaction, so a group may be only a fragment of its pathway. Arrows are two-way because the pipeline did not curate directions.

1. dTDPglucose 4,6-hydro-lyase, EC 4.2.1.46
   H2O + dTDP-4-dehydro-6-deoxy-alpha-D-glucose ⇌ dTDP-alpha-D-glucose  (intracellular)
   Genes: Nos7524_0194 or Nos7524_4893

Genes: Nos7524_0194, Nos7524_4893